Reactions with no subsystem in Limosilactobacillus reuteri (part 1 of 2)
Subsystem of Lactobacillus reuteri strain CSF8 (Tjmoutinho/Lactobacillus), a genome-scale metabolic model of Limosilactobacillus reuteri. It holds 276 reactions and 202 genes.

reaction | equation | compartment | EC | gene rule | PMID
rxn10298_c: palmitoyl-lipoteichoic acid synthesis (n=24), linked, glucose substituted | 24 UDP-glucose + Palmitoyllipoteichoic acid (n=24), linked, unsubstituted <=> 24 UDP + Palmitoyllipoteichoic acid (n=24), linked, glucose substituted | cytosol | 2.4.1.52 | 1598_._289_._peg_._1807 | -
rxn02632_c: (S,S)-Butane-2,3-diol:NAD+ oxidoreductase | NAD + (S,S)-2,3-Butanediol <=> NADH + H+ + (S)-Acetoin | cytosol | - | 1598_._289_._peg_._840 | -
rxn05457_c: [Acyl-carrier-protein] acetyltransferase | CoA + Myristoyl-ACP <=> Myristoyl-CoA + ACP | cytosol | - | 1598_._289_._peg_._1731 | -
rxn05459_c: stearyl-ACP:[acyl-carrier-protein] transferase | CoA + H+ + Octodecanoyl-ACP <=> strcoa + ACP | cytosol | 2.3.1.3 | 1598_._289_._peg_._1731 | -
rxn05453_c: 13-methyl-tetra-decanoyl-ACP:[acyl-carrier-protein] transferase | CoA + 2 H+ + 13-methyl-tetra-decanoyl-ACP <=> fa3coa + ACP | cytosol | 2.3.1.0 | 1598_._289_._peg_._1731 | -
rxn05358_c: 2-methylbutanoyl-CoA:[acyl-carrier-protein] transferase | 2-Methylbutyryl-CoA + ACP <=> CoA + H+ + 2-methylbutyryl-ACP | cytosol | 2.3.1.0 | 1598_._289_._peg_._1731 | -
rxn05359_c: 4-methyl-3-oxo-hexanoyl-ACP:malonyl-[acyl-carrier-protein] C-acyltransferase (decarboxylating) | Malonyl-acyl-carrierprotein- + 2-methylbutyryl-ACP => CO2 + ACP + 4-methyl-3-oxo-hexanoyl-ACP | cytosol | 2.3.1.0 | 1598_._289_._peg_._1729 and 1598_._289_._peg_._1733 | -
rxn05408_c: 2-methylpropionyl-CoA:[acyl-carrier-protein] transferase | Isobutyryl-CoA + ACP <=> CoA + H+ + isobutyryl-ACP | cytosol | 2.3.1.0 | 1598_._289_._peg_._1731 | -
rxn05409_c: 2-methylpropionyl-ACP:malonyl-[acyl-carrier-protein] C-acyltransferase (decarboxylating) | Malonyl-acyl-carrierprotein- + isobutyryl-ACP => CO2 + ACP + 4-methyl-3-oxo-pentanoyl-ACP | cytosol | 2.3.1.0 | 1598_._289_._peg_._1729 and 1598_._289_._peg_._1733 | -
rxn05452_c: 14-methyl-hexa-decanoyl-ACP:[acyl-carrier-protein] transferase | CoA + 2 H+ + 14-methyl-hexa-decanoyl-ACP <=> fa12coa + ACP | cytosol | 2.3.1.0 | 1598_._289_._peg_._1731 | -
rxn10215_c: anteisoheptadecanoyl-1-acylglycerol-3-phosphate O-acyltransferase | fa12coa + 1-anteisoheptadecanoyl-sn-glycerol 3-phosphate => CoA + H+ + 1,2-dianteisoheptadecanoyl-sn-glycerol 3-phosphate | cytosol | 2.3.1.51 | - | -
rxn10254_c: anteisoheptadecanoyl-Diacylglycerol kinase | ATP + 1,2-Dianteisoheptadecanoyl-sn-glycerol <=> ADP + 1,2-dianteisoheptadecanoyl-sn-glycerol 3-phosphate | cytosol | 2.7.1.107 | 1598_._289_._peg_._1502 | -
rxn10221_c: anteisoheptadecanoyl-phosphatidate cytidylyltransferase | CTP + 1,2-dianteisoheptadecanoyl-sn-glycerol 3-phosphate <=> PPi + H+ + CDP-1,2-dianteisoheptadecanoylglycerol | cytosol | 2.7.7.41 | 1598_._289_._peg_._1155 | -
rxn10260_c: anteisoheptadecanoyl-CDPdiacylglycerol:sn-glycerol-3-phosphate 3-phosphatidyltransferase | Glycerol-3-phosphate + CDP-1,2-dianteisoheptadecanoylglycerol <=> CMP + Dianteisoheptadecanoylphosphatidylglycerophosphate | cytosol | 2.7.8.5 | 1598_._289_._peg_._46 | -
rxn10266_c: anteisoheptadecanoyl-Phosphatidylglycerophosphate phosphohydrolase | H2O + Dianteisoheptadecanoylphosphatidylglycerophosphate => Phosphate + H+ + Dianteisoheptadecanoylphosphatidylglycerol | cytosol | 3.1.3.27 | - | -
rxn10338_c: anteisoheptadecanoyl-cardiolipin synthase | 2 Dianteisoheptadecanoylphosphatidylglycerol => Glycerol + Anteisoheptadecanoylcardiolipin (B. subtilis) | cytosol | - | - | -
rxn08669_c: Glycerophosphodiester phosphodiesterase (Glycerophosphoglycerol) | H2O + Glycerophosphoglycerol <=> H+ + Glycerol-3-phosphate + Glycerol | cytosol | 3.1.4.46 | 1598_._289_._peg_._712 | -
rxn10262_c: isopentadecanoyl-CDPdiacylglycerol:sn-glycerol-3-phosphate 3-phosphatidyltransferase | Glycerol-3-phosphate + CDP-1,2-diisopentadecanoylglycerol <=> CMP + Diisopentadecanoylphosphatidylglycerophosphate | cytosol | 2.7.8.5 | 1598_._289_._peg_._46 | -
rxn10263_c: anteisopentadecanoyl-CDPdiacylglycerol:sn-glycerol-3-phosphate 3-phosphatidyltransferase | Glycerol-3-phosphate + CDP-1,2-dianteisopentadecanoylglycerol <=> CMP + Dianteisopentadecanoylphosphatidylglycerophosphate | cytosol | 2.7.8.5 | 1598_._289_._peg_._46 | -
rxn09111_c: Phosphatidylglycerol synthase (n-C16:0) | Glycerol-3-phosphate + CDP-1,2-dihexadecanoylglycerol <=> CMP + Phosphatidylglycerophosphate dihexadecanoyl | cytosol | 2.7.8.5 | 1598_._289_._peg_._46 | -
rxn09114_c: Phosphatidylglycerol synthase (n-C18:1) | Glycerol-3-phosphate + CDP-1,2-dioctadec-11-enoylglycerol <=> CMP + Phosphatidylglycerophosphate dioctadec-11-enoyl | cytosol | 2.7.8.5 | 1598_._289_._peg_._46 | -
rxn10264_c: isohexadecanoyl-CDPdiacylglycerol:sn-glycerol-3-phosphate 3-phosphatidyltransferase | Glycerol-3-phosphate + CDP-1,2-diisohexadecanoylglycerol <=> CMP + Diisohexadecanoylphosphatidylglycerophosphate | cytosol | 2.7.8.5 | 1598_._289_._peg_._46 | -
rxn09113_c: Phosphatidylglycerol synthase (n-C18:0) | Glycerol-3-phosphate + CDP-1,2-dioctadecanoylglycerol <=> CMP + Phosphatidylglycerophosphate dioctadecanoyl | cytosol | 2.7.8.5 | 1598_._289_._peg_._46 | -
rxn09110_c: Phosphatidylglycerol synthase (n-C14:1) | Glycerol-3-phosphate + CDP-1,2-ditetradec-7-enoylglycerol <=> CMP + Phosphatidylglycerophosphate ditetradec-7-enoyl | cytosol | 2.7.8.5 | 1598_._289_._peg_._46 | -
rxn09109_c: Phosphatidylglycerol synthase (n-C14:0) | Glycerol-3-phosphate + CDP-1,2-ditetradecanoylglycerol <=> CMP + Phosphatidylglycerophosphate ditetradecanoyl | cytosol | 2.7.8.5 | 1598_._289_._peg_._46 | -
rxn10259_c: isoheptadecanoyl-CDPdiacylglycerol:sn-glycerol-3-phosphate 3-phosphatidyltransferase | Glycerol-3-phosphate + CDP-1,2-diisoheptadecanoylglycerol <=> CMP + Diisoheptadecanoylphosphatidylglycerophosphate | cytosol | 2.7.8.5 | 1598_._289_._peg_._46 | -
rxn10265_c: isoheptadecanoyl-Phosphatidylglycerophosphate phosphohydrolase | H2O + Diisoheptadecanoylphosphatidylglycerophosphate => Phosphate + H+ + Diisoheptadecanoylphosphatidylglycerol | cytosol | 3.1.3.27 | - | -
rxn10337_c: isoheptadecanoyl-cardiolipin synthase | 2 Diisoheptadecanoylphosphatidylglycerol => Glycerol + Isoheptadecanoylcardiolipin (B. subtilis) | cytosol | - | - | -
bio1: GramPositiveBiomass auto biomass | 41.2914 ATP + 0.00793966 NAD + 0.00793966 NADP + 0.00793966 CoA + 0.00793966 FAD + 0.00793966 Pyridoxal phosphate + 0.00793966 S-Adenosyl-L-methionine + 0.261005 L-Glutamate + 0.00793966 Heme + 0.00793966 Mn2+ + 0.409331 Glycine + 0.00793966 Zn2+ + 0.267561 L-Alanine + 0.0424026 GTP + 0.323695 L-Lysine + 0.148326 L-Aspartate + 0.00793966 GSH + 0.00793966 Sulfate + 0.193398 L-Arginine + 0.0261242 CTP + 0.261005 L-Glutamine + 0.216753 L-Serine + 0.00793966 TPP + 0.00793966 Cu2+ + 0.113498 L-Methionine + 0.0282247 UTP + 0.00793966 Ca2+ + 0.0544956 L-Tryptophan + 0.176189 L-Phenylalanine + 41.257 H+ + 0.11104 L-Tyrosine + 0.056954 L-Cysteine + 0.00793966 Tetrahydrofolate + 0.00793966 Cl- + 0.34746 L-Leucine + 0.016513 dATP + 0.00793966 Putrescine + 0.0819482 L-Histidine + 0.161028 L-Proline + 0.148326 L-Asparagine + 0.00793966 Co2+ + 0.307716 L-Valine + 0.186842 L-Threonine + 0.00793966 Calomide + 0.00793966 10-Formyltetrahydrofolate + 0.00793966 K+ + 0.00793966 Riboflavin + 0.0103636 dGTP + 0.00793966 Mg + 0.00793966 Spermidine + 0.270429 L-Isoleucine + 0.00793966 5-Methyltetrahydrofolate + 0.0103636 dCTP + 0.016513 TTP + 0.00793966 Siroheme + 0.00180606 Bactoprenyl diphosphate + 0.00793966 Fe2+ + 0.00793966 fe3 + 0.00180606 tcam + 0.00793966 ACP + 0.00793966 2-Demethylmenaquinone 8 + 0.00793966 Menaquinone 8 + 0.00858713 phosphatidylethanolamine dioctadecanoyl + 0.00858713 Phosphatidylglycerol dioctadecanoyl + 0.00793966 Ubiquinone-8 + 0.00180606 Peptidoglycan polymer (n subunits) + 0.00180606 glycerol teichoic acid (n=45), linked, unsubstituted + 0.00180606 glycerol teichoic acid (n=45), linked, D-ala substituted + 0.00180606 glycerol teichoic acid (n=45), linked, glucose substituted + 0.00858713 Diisoheptadecanoylphosphatidylethanolamine + 0.00858713 Dianteisoheptadecanoylphosphatidylethanolamine + 0.00858713 Diisoheptadecanoylphosphatidylglycerol + 0.00858713 Dianteisoheptadecanoylphosphatidylglycerol + 0.00180606 Stearoyllipoteichoic acid (n=24), linked, unsubstituted + 0.00180606 Isoheptadecanoyllipoteichoic acid (n=24), linked, unsubstituted + 0.00180606 Anteisoheptadecanoyllipoteichoic acid (n=24), linked, unsubstituted + 0.00180606 Stearoyllipoteichoic acid (n=24), linked, glucose substituted + 0.00180606 Isoheptadecanoyllipoteichoic acid (n=24), linked, glucose substituted + 0.00180606 Anteisoheptadecanoyllipoteichoic acid (n=24), linked, glucose substituted + 0.00180606 Stearoyllipoteichoic acid (n=24), linked, N-acetyl-D-glucosamine + 0.00180606 Isoheptadecanoyllipoteichoic acid (n=24), linked, N-acetyl-D-glucosamine + 0.00180606 Anteisoheptadecanoyllipoteichoic acid (n=24), linked, N-acetyl-D-glucosamine + 0.00180606 Stearoyllipoteichoic acid (n=24), linked, D-alanine substituted + 0.00180606 Isoheptadecanoyllipoteichoic acid (n=24), linked, D-alanine substituted + 0.00180606 Anteisoheptadecanoyllipoteichoic acid (n=24), linked, D-alanine substituted + 0.00858713 Stearoylcardiolipin (B. subtilis) + 0.00858713 Isoheptadecanoylcardiolipin (B. subtilis) + 0.00858713 Anteisoheptadecanoylcardiolipin (B. subtilis) + Protein biosynthesis + DNA replication + RNA transcription => 45.354 H2O + 41.257 ADP + 41.2491 Phosphate + 0.184899 PPi + 0.00793966 Dimethylbenzimidazole + 0.00793966 Cobinamide + Biomass + 0.00793966 apo-ACP + 0.00722423 Peptidoglycan polymer (n-1 subunits) | cytosol | - | - | -
rxn10199_c: Peptidoglycan subunit synthesis | Undecaprenyl-diphospho-N-acetylmuramoyl--N-acetylglucosamine-L-ala-D-glu-meso-2-6-diaminopimeloyl-D-ala-D-ala + Peptidoglycan polymer (n-1 subunits) <=> Bactoprenyl diphosphate + Peptidoglycan polymer (n subunits) | cytosol | - | 1598_._289_._peg_._1166 or 1598_._289_._peg_._1572 | -
rxn10196_c: Teichoic acid (D-alanine substituted) export | Prenol-45n teichoic acid-alanine substituted + Peptidoglycan polymer (n-1 subunits) => H+ + Undecaprenylphosphate + glycerol teichoic acid (n=45), linked, D-ala substituted | cytosol | 3.6.3.40 | - | -
rxn10194_c: Teichoic acid (unsubstituted) export | Prenol-45n teichoic acid + Peptidoglycan polymer (n-1 subunits) => H+ + Undecaprenylphosphate + glycerol teichoic acid (n=45), linked, unsubstituted | cytosol | 3.6.3.40 | - | -
rxn10195_c: Teichoic acid (glucose substituted) export | Prenol-45n teichoic acid-glucose substituted + Peptidoglycan polymer (n-1 subunits) => H+ + Undecaprenylphosphate + glycerol teichoic acid (n=45), linked, glucose substituted | cytosol | 3.6.3.40 | - | -
rxn10261_c: isotetradecanoyl-CDPdiacylglycerol:sn-glycerol-3-phosphate 3-phosphatidyltransferase | Glycerol-3-phosphate + CDP-1,2-diisotetradecanoylglycerol <=> CMP + Diisotetradecanoylphosphatidylglycerophosphate | cytosol | 2.7.8.5 | 1598_._289_._peg_._46 | -
rxn09108_c: Phosphatidylglycerol synthase (n-C12:0) | Glycerol-3-phosphate + CDP-1,2-didodecanoylglycerol <=> CMP + Phosphatidylglycerophosphate didodecanoyl | cytosol | 2.7.8.5 | 1598_._289_._peg_._46 | -
rxn09112_c: Phosphatidylglycerol synthase (n-C16:1) | Glycerol-3-phosphate + CDP-1,2-dihexadec-9-enoylglycerol <=> CMP + Phosphatidylglycerophosphate dihexadec-9-enoyl | cytosol | 2.7.8.5 | 1598_._289_._peg_._46 | -
rxn10206_c: anteisoheptadecanoyl-glycerol-3-phosphate O-acyltransferase | Glycerol-3-phosphate + fa12coa => CoA + 1-anteisoheptadecanoyl-sn-glycerol 3-phosphate | cytosol | 2.3.1.15 | - | -
rxn08822_c: Lysophospholipase L2 (2-acylglycerophosphotidate, n-C18:0) | 2 H+ + Glycerol-3-phosphate + ocdca => H2O + 2-octadecanoyl-sn-glycerol 3-phosphate | cytosol | 3.1.1.5 | - | -
rxn09128_c: Phospholipase A1 (phosphatidate, n-C18:0) (periplasm) | H+ + ocdca + 2-octadecanoyl-sn-glycerol 3-phosphate => H2O + 1,2-dioctadecanoyl-sn-glycerol 3-phosphate | cytosol | 3.1.1.32 | - | -
rxn08311_c: CDP-diacylglycerol synthetase (n-C18:0) | CTP + 1,2-dioctadecanoyl-sn-glycerol 3-phosphate <=> PPi + H+ + CDP-1,2-dioctadecanoylglycerol | cytosol | 2.7.7.41 | 1598_._289_._peg_._1155 | -
rxn08299_c: diacylglycerol kinase (n-C18:0) | ATP + 1,2-Diacyl-sn-glycerol dioctadecanoyl <=> ADP + 1,2-dioctadecanoyl-sn-glycerol 3-phosphate | cytosol | 2.7.1.107 | 1598_._289_._peg_._1502 | -
rxn10205_c: isoheptadecanoyl-glycerol-3-phosphate O-acyltransferase | Glycerol-3-phosphate + fa11coa => CoA + 1-isoheptadecanoyl-sn-glycerol 3-phosphate | cytosol | 2.3.1.15 | - | -
rxn10214_c: isoheptadecanoyl-1-acylglycerol-3-phosphate O-acyltransferase | fa11coa + 1-isoheptadecanoyl-sn-glycerol 3-phosphate => CoA + H+ + 1,2-diisoheptadecanoyl-sn-glycerol 3-phosphate | cytosol | 2.3.1.51 | - | -
rxn10253_c: isoheptadecanoyl-Diacylglycerol kinase | ATP + 1,2-Diisoheptadecanoyl-sn-glycerol <=> ADP + 1,2-diisoheptadecanoyl-sn-glycerol 3-phosphate | cytosol | 2.7.1.107 | 1598_._289_._peg_._1502 | -
rxn10220_c: isoheptadecanoyl-phosphatidate cytidylyltransferase | CTP + 1,2-diisoheptadecanoyl-sn-glycerol 3-phosphate <=> PPi + H+ + CDP-1,2-diisoheptadecanoylglycerol | cytosol | 2.7.7.41 | 1598_._289_._peg_._1155 | -
rxn10226_c: isoheptadecanoyl-CDPdiacylglycerol-serine O-phosphatidyltransferase | L-Serine + CDP-1,2-diisoheptadecanoylglycerol => CMP + 2 H+ + Diisoheptadecanoylphosphatidylserine | cytosol | 2.7.8.8 | - | -
rxn10232_c: isoheptadecanoyl-phosphatidylserine decarboxylase | 2 H+ + Diisoheptadecanoylphosphatidylserine => CO2 + Diisoheptadecanoylphosphatidylethanolamine | cytosol | 4.1.1.65 | - | -
rxn10227_c: anteisoheptadecanoyl-CDPdiacylglycerol-serine O-phosphatidyltransferase | L-Serine + CDP-1,2-dianteisoheptadecanoylglycerol => CMP + 2 H+ + Dianteisoheptadecanoylphosphatidylserine | cytosol | 2.7.8.8 | - | -
rxn10233_c: anteisoheptadecanoyl-phosphatidylserine decarboxylase | 2 H+ + Dianteisoheptadecanoylphosphatidylserine => CO2 + Dianteisoheptadecanoylphosphatidylethanolamine | cytosol | 4.1.1.65 | - | -
rxn05451_c: 12-methyl-tetra-decanoyl-ACP:[acyl-carrier-protein] transferase | CoA + 2 H+ + 12-methyl-tetra-decanoyl-ACP <=> fa4coa + ACP | cytosol | 2.3.1.0 | 1598_._289_._peg_._1731 | -
rxn05455_c: 12-methyl-tridecanoyl-ACP:[acyl-carrier-protein] transferase | CoA + 2 H+ + 12-methyl-tridecanoyl-ACP <=> fa1coa + ACP | cytosol | 2.3.1.0 | 1598_._289_._peg_._1731 | -
rxn05454_c: 15-methyl-hexa-decanoyl-ACP:[acyl-carrier-protein] transferase | CoA + 2 H+ + 15-methyl-hexa-decanoyl-ACP <=> fa11coa + ACP | cytosol | 2.3.1.0 | 1598_._289_._peg_._1731 | -
rxn05456_c: 14-methyl-pentadecanoyl-ACP:[acyl-carrier-protein] transferase | CoA + 2 H+ + 14-methyl-pentadecanoyl-ACP <=> fa6coa + ACP | cytosol | 2.3.1.0 | 1598_._289_._peg_._1731 | -
rxn05383_c: 3-methylbutanoyl-CoA:[acyl-carrier-protein] transferase | Isovaleryl-CoA + ACP <=> CoA + H+ + isovaleryl-ACP | cytosol | 2.3.1.0 | 1598_._289_._peg_._1731 | -
rxn05384_c: 3-methylbutanoyl-ACP:malonyl-[acyl-carrier-protein] C-acyltransferase (decarboxylating) | Malonyl-acyl-carrierprotein- + isovaleryl-ACP => CO2 + ACP + 5-methyl-3-oxo-hexanoyl-ACP | cytosol | 2.3.1.0 | 1598_._289_._peg_._1729 and 1598_._289_._peg_._1733 | -
rxn05385_c: 5-methyl-3-oxo-hexanoyl-ACP:NADP+ oxidoreductase | NADPH + H+ + 5-methyl-3-oxo-hexanoyl-ACP => NADP + 5-methyl-3-hydroxy-hexanoyl-ACP | cytosol | 1.1.1.0 | - | -
rxn05386_c: 5-methyl-3-hydroxy-hexanoyl-ACP hydro-lyase | 5-methyl-3-hydroxy-hexanoyl-ACP => H2O + 5-methyl-trans-hex-2-enoyl-ACP | cytosol | 4.2.1.0 | - | -
rxn05439_c: 5-methyl-trans-hex-2-enoyl-ACP:NAD+ oxidoreductase (A-specific) | NADH + H+ + 5-methyl-trans-hex-2-enoyl-ACP => NAD + 5-methyl-hexanoyl-ACP | cytosol | 1.3.1.0 | 1598_._289_._peg_._1739 | -
rxn05388_c: 5-methyl-hexanoyl-ACP:malonyl-[acyl-carrier-protein] C-acyltransferase (decarboxylating) | Malonyl-acyl-carrierprotein- + 5-methyl-hexanoyl-ACP => CO2 + ACP + 7-methyl-3-oxo-octanoyl-ACP | cytosol | 2.3.1.0 | 1598_._289_._peg_._1729 and 1598_._289_._peg_._1733 | -
rxn05389_c: 7-methyl-3-oxo-octanoyl-ACP:NADP+ oxidoreductase | NADPH + H+ + 7-methyl-3-oxo-octanoyl-ACP => NADP + 7-methyl-3-hydroxy-octanoyl-ACP | cytosol | 1.1.1.0 | - | -
rxn05390_c: 7-methyl-3-hydroxy-octanoyl-ACP hydro-lyase | 7-methyl-3-hydroxy-octanoyl-ACP => H2O + 7-methyl-trans-oct-2-enoyl-ACP | cytosol | 4.2.1.0 | - | -
rxn05440_c: 7-methyl-trans-oct-2-enoyl-ACP:NAD+ oxidoreductase (A-specific) | NADH + H+ + 7-methyl-trans-oct-2-enoyl-ACP => NAD + 7-methyl-octanoyl-ACP | cytosol | 1.3.1.0 | 1598_._289_._peg_._1739 | -
rxn05392_c: 7-methyl-octanoyl-ACP:malonyl-[acyl-carrier-protein] C-acyltransferase (decarboxylating) | Malonyl-acyl-carrierprotein- + 7-methyl-octanoyl-ACP => CO2 + ACP + 9-methyl-3-oxo-decanoyl-ACP | cytosol | 2.3.1.0 | 1598_._289_._peg_._1729 and 1598_._289_._peg_._1733 | -
rxn05393_c: 9-methyl-3-oxo-decanoyl-ACP:NADP+ oxidoreductase | NADPH + H+ + 9-methyl-3-oxo-decanoyl-ACP => NADP + 9-methyl-3-hydroxy-decanoyl-ACP | cytosol | 1.1.1.0 | - | -
rxn05394_c: 9-methyl-3-hydroxy-decanoyl-ACP hydro-lyase | 9-methyl-3-hydroxy-decanoyl-ACP => H2O + 9-methyl-trans-dec-2-enoyl-ACP | cytosol | 4.2.1.0 | - | -
rxn05441_c: 9-methyl-trans-dec-2-enoyl-ACP:NAD+ oxidoreductase (A-specific) | NADH + H+ + 9-methyl-trans-dec-2-enoyl-ACP => NAD + 9-methyl-decanoyl-ACP | cytosol | 1.3.1.0 | 1598_._289_._peg_._1739 | -
rxn05396_c: 9-methyl-decanoyl-ACP:malonyl-[acyl-carrier-protein] C-acyltransferase (decarboxylating) | Malonyl-acyl-carrierprotein- + 9-methyl-decanoyl-ACP => CO2 + ACP + 11-methyl-3-oxo-dodecanoyl-ACP | cytosol | 2.3.1.0 | 1598_._289_._peg_._1729 and 1598_._289_._peg_._1733 | -
rxn05397_c: 11-methyl-3-oxo-dodecanoyl-ACP:NADP+ oxidoreductase | NADPH + H+ + 11-methyl-3-oxo-dodecanoyl-ACP => NADP + 11-methyl-3-hydroxy-dodecanoyl-ACP | cytosol | 1.1.1.0 | - | -
rxn05398_c: 11-methyl-3-hydroxy-dodecanoyl-ACP hydro-lyase | 11-methyl-3-hydroxy-dodecanoyl-ACP => H2O + 11-methyl-trans-dodec-2-enoyl-ACP | cytosol | 4.2.1.0 | - | -
rxn05442_c: 11-methyl-trans-dodec-2-enoyl-ACP:NAD+ oxidoreductase (A-specific) | NADH + H+ + 11-methyl-trans-dodec-2-enoyl-ACP => NAD + 11-methyl-dodecanoyl-ACP | cytosol | 1.3.1.0 | 1598_._289_._peg_._1739 | -
rxn05400_c: 11-methyl-dodecanoyl-ACP:malonyl-[acyl-carrier-protein] C-acyltransferase (decarboxylating) | Malonyl-acyl-carrierprotein- + 11-methyl-dodecanoyl-ACP => CO2 + ACP + 13-methyl-3-oxo-tetra-decanoyl-ACP | cytosol | 2.3.1.0 | 1598_._289_._peg_._1729 and 1598_._289_._peg_._1733 | -
rxn05401_c: 13-methyl-3-oxo-tetra-decanoyl-ACP:NADP+ oxidoreductase | NADPH + H+ + 13-methyl-3-oxo-tetra-decanoyl-ACP => NADP + 13-methyl-3-hydroxy-tetra-decanoyl-ACP | cytosol | 1.1.1.0 | - | -
rxn05402_c: 13-methyl-3-hydroxy-tetra-decanoyl-ACP hydro-lyase | 13-methyl-3-hydroxy-tetra-decanoyl-ACP => H2O + 13-methyl-trans-tetra-dec-2-enoyl-ACP | cytosol | 4.2.1.0 | - | -
rxn05443_c: 13-methyl-trans-tetra-dec-2-enoyl-ACP:NAD+ oxidoreductase (A-specific) | NADH + H+ + 13-methyl-trans-tetra-dec-2-enoyl-ACP => NAD + 13-methyl-tetra-decanoyl-ACP | cytosol | 1.3.1.0 | 1598_._289_._peg_._1739 | -
rxn05404_c: 13-methyl-tetra-decanoyl-ACP:malonyl-[acyl-carrier-protein] C-acyltransferase (decarboxylating) | Malonyl-acyl-carrierprotein- + 13-methyl-tetra-decanoyl-ACP => CO2 + ACP + 15-methyl-3-oxo-hexa-decanoyl-ACP | cytosol | 2.3.1.0 | 1598_._289_._peg_._1729 and 1598_._289_._peg_._1733 | -
rxn05405_c: 15-methyl-3-oxo-hexa-decanoyl-ACP:NADP+ oxidoreductase | NADPH + H+ + 15-methyl-3-oxo-hexa-decanoyl-ACP => NADP + 15-methyl-3-hydroxy-hexa-decanoyl-ACP | cytosol | 1.1.1.0 | - | -
rxn05406_c: 15-methyl-3-hydroxy-hexa-decanoyl-ACP hydro-lyase | 15-methyl-3-hydroxy-hexa-decanoyl-ACP => H2O + 15-methyl-trans-hexa-dec-2-enoyl-ACP | cytosol | 4.2.1.0 | - | -
rxn05444_c: 15-methyl-trans-hexa-dec-2-enoyl-ACP:NAD+ oxidoreductase (A-specific) | NADH + H+ + 15-methyl-trans-hexa-dec-2-enoyl-ACP => NAD + 15-methyl-hexa-decanoyl-ACP | cytosol | 1.3.1.0 | 1598_._289_._peg_._1739 | -
rxn05360_c: 4-methyl-3-oxo-hexanoyl-ACP:NADP+ oxidoreductase | NADPH + H+ + 4-methyl-3-oxo-hexanoyl-ACP => NADP + 4-methyl-3-hydroxy-hexanoyl-ACP | cytosol | 1.1.1.0 | - | -
rxn05361_c: 4-methyl-3-hydroxy-hexanoyl-ACP hydro-lyase | 4-methyl-3-hydroxy-hexanoyl-ACP => H2O + 4-methyl-trans-hex-2-enoyl-ACP | cytosol | 4.2.1.0 | - | -
rxn05433_c: 4-methyl-trans-hex-2-enoyl-ACP:NAD+ oxidoreductase (A-specific) | NADH + H+ + 4-methyl-trans-hex-2-enoyl-ACP => NAD + 4-methyl-hexanoyl-ACP | cytosol | 1.3.1.0 | 1598_._289_._peg_._1739 | -
rxn05363_c: 4-methyl-hexanoyl-ACP:malonyl-[acyl-carrier-protein] C-acyltransferase (decarboxylating) | Malonyl-acyl-carrierprotein- + 4-methyl-hexanoyl-ACP => CO2 + ACP + 6-methyl-3-oxo-octanoyl-ACP | cytosol | 2.3.1.0 | 1598_._289_._peg_._1729 and 1598_._289_._peg_._1733 | -
rxn05364_c: 6-methyl-3-oxo-octanoyl-ACP:NADP+ oxidoreductase | NADPH + H+ + 6-methyl-3-oxo-octanoyl-ACP => NADP + 6-methyl-3-hydroxy-octanoyl-ACP | cytosol | 1.1.1.0 | - | -
rxn05365_c: 6-methyl-3-hydroxy-octanoyl-ACP hydro-lyase | 6-methyl-3-hydroxy-octanoyl-ACP => H2O + 6-methyl-trans-oct-2-enoyl-ACP | cytosol | 4.2.1.0 | - | -
rxn05434_c: 6-methyl-trans-oct-2-enoyl-ACP:NAD+ oxidoreductase (A-specific) | NADH + H+ + 6-methyl-trans-oct-2-enoyl-ACP => NAD + 6-methyl-octanoyl-ACP | cytosol | 1.3.1.0 | 1598_._289_._peg_._1739 | -
rxn05367_c: 6-methyl-octanoyl-ACP:malonyl-[acyl-carrier-protein] C-acyltransferase (decarboxylating) | Malonyl-acyl-carrierprotein- + 6-methyl-octanoyl-ACP => CO2 + ACP + 8-methyl-3-oxo-decanoyl-ACP | cytosol | 2.3.1.0 | 1598_._289_._peg_._1729 and 1598_._289_._peg_._1733 | -
rxn05368_c: 8-methyl-3-oxo-decanoyl-ACP:NADP+ oxidoreductase | NADPH + H+ + 8-methyl-3-oxo-decanoyl-ACP => NADP + 8-methyl-3-hydroxy-decanoyl-ACP | cytosol | 1.1.1.0 | - | -
rxn05369_c: 8-methyl-3-hydroxy-decanoyl-ACP hydro-lyase | 8-methyl-3-hydroxy-decanoyl-ACP => H2O + 8-methyl-trans-dec-2-enoyl-ACP | cytosol | 4.2.1.0 | - | -
rxn05435_c: 8-methyl-trans-dec-2-enoyl-ACP:NAD+ oxidoreductase (A-specific) | NADH + H+ + 8-methyl-trans-dec-2-enoyl-ACP => NAD + 8-methyl-decanoyl-ACP | cytosol | 1.3.1.0 | 1598_._289_._peg_._1739 | -
rxn05371_c: 8-methyl-decanoyl-ACP:malonyl-[acyl-carrier-protein] C-acyltransferase (decarboxylating) | Malonyl-acyl-carrierprotein- + 8-methyl-decanoyl-ACP => CO2 + ACP + 10-methyl-3-oxo-dodecanoyl-ACP | cytosol | 2.3.1.0 | 1598_._289_._peg_._1729 and 1598_._289_._peg_._1733 | -
rxn05372_c: 10-methyl-3-oxo-dodecanoyl-ACP:NADP+ oxidoreductase | NADPH + H+ + 10-methyl-3-oxo-dodecanoyl-ACP => NADP + 10-methyl-3-hydroxy-dodecanoyl-ACP | cytosol | 1.1.1.0 | - | -
rxn05373_c: 10-methyl-3-hydroxy-dodecanoyl-ACP hydro-lyase | 10-methyl-3-hydroxy-dodecanoyl-ACP => H2O + 10-methyl-trans-dodec-2-enoyl-ACP | cytosol | 4.2.1.0 | - | -
rxn05436_c: 10-methyl-trans-dodec-2-enoyl-ACP:NAD+ oxidoreductase (A-specific) | NADH + H+ + 10-methyl-trans-dodec-2-enoyl-ACP => NAD + 10-methyl-dodecanoyl-ACP | cytosol | 1.3.1.0 | 1598_._289_._peg_._1739 | -
rxn05375_c: 10-methyl-dodecanoyl-ACP:malonyl-[acyl-carrier-protein] C-acyltransferase (decarboxylating) | Malonyl-acyl-carrierprotein- + 10-methyl-dodecanoyl-ACP => CO2 + ACP + 12-methyl-3-oxo-tetra-decanoyl-ACP | cytosol | 2.3.1.0 | 1598_._289_._peg_._1729 and 1598_._289_._peg_._1733 | -
rxn05376_c: 12-methyl-3-oxo-tetra-decanoyl-ACP:NADP+ oxidoreductase | NADPH + H+ + 12-methyl-3-oxo-tetra-decanoyl-ACP => NADP + 12-methyl-3-hydroxy-tetra-decanoyl-ACP | cytosol | 1.1.1.0 | - | -
rxn05377_c: 12-methyl-3-hydroxy-tetra-decanoyl-ACP hydro-lyase | 12-methyl-3-hydroxy-tetra-decanoyl-ACP => H2O + 12-methyl-trans-tetra-dec-2-enoyl-ACP | cytosol | 4.2.1.0 | - | -
rxn05437_c: 12-methyl-trans-tetra-dec-2-enoyl-ACP:NAD+ oxidoreductase (A-specific) | NADH + H+ + 12-methyl-trans-tetra-dec-2-enoyl-ACP => NAD + 12-methyl-tetra-decanoyl-ACP | cytosol | 1.3.1.0 | 1598_._289_._peg_._1739 | -
rxn05379_c: 12-methyl-tetra-decanoyl-ACP:malonyl-[acyl-carrier-protein] C-acyltransferase (decarboxylating) | Malonyl-acyl-carrierprotein- + 12-methyl-tetra-decanoyl-ACP => CO2 + ACP + 14-methyl-3-oxo-hexa-decanoyl-ACP | cytosol | 2.3.1.0 | 1598_._289_._peg_._1729 and 1598_._289_._peg_._1733 | -
rxn05380_c: 14-methyl-3-oxo-hexa-decanoyl-ACP:NADP+ oxidoreductase | NADPH + H+ + 14-methyl-3-oxo-hexa-decanoyl-ACP => NADP + 14-methyl-3-hydroxy-hexa-decanoyl-ACP | cytosol | 1.1.1.0 | - | -
rxn05381_c: 14-methyl-3-hydroxy-hexa-decanoyl-ACP hydro-lyase | 14-methyl-3-hydroxy-hexa-decanoyl-ACP => H2O + 14-methyl-trans-hexa-dec-2-enoyl-ACP | cytosol | 4.2.1.0 | - | -
rxn05438_c: 14-methyl-trans-hexa-dec-2-enoyl-ACP:NAD+ oxidoreductase (A-specific) | NADH + H+ + 14-methyl-trans-hexa-dec-2-enoyl-ACP => NAD + 14-methyl-hexa-decanoyl-ACP | cytosol | 1.3.1.0 | 1598_._289_._peg_._1739 | -
rxn13783_c: DNA replication | => DNA replication | cytosol | - | 1598_._289_._peg_._1410 and 1598_._289_._peg_._1548 and 1598_._289_._peg_._1614 and 1598_._289_._peg_._1720 and 1598_._289_._peg_._181 and 1598_._289_._peg_._438 and 1598_._289_._peg_._513 and 1598_._289_._peg_._514 and 1598_._289_._peg_._517 and 1598_._289_._peg_._518 and 1598_._289_._peg_._520 and 1598_._289_._peg_._624 and 1598_._289_._peg_._732 and 1598_._289_._peg_._738 and 1598_._289_._peg_._859 and 1598_._289_._peg_._860 and 1598_._289_._peg_._924 and 1598_._289_._peg_._925 and 1598_._289_._peg_._930 | -
rxn12637_c: aminopeptidase | H2O + gly-asp-L <=> Glycine + L-Aspartate | cytosol | 3.4.13.18 | 1598_._289_._peg_._400 or 1598_._289_._peg_._196 | -
rxn12846_c: Gly-Phe aminopeptidase | H2O + Gly-Phe <=> Glycine + L-Phenylalanine | cytosol | 3.4.11.2 | 1598_._289_._peg_._400 or 1598_._289_._peg_._196 | -
rxn12641_c: aminopeptidase | H2O + L-alanylglycine <=> Glycine + L-Alanine | cytosol | 3.4.13.18 | 1598_._289_._peg_._400 or 1598_._289_._peg_._196 | -
rxn12847_c: Gly-Try aminopeptidase | H2O + Gly-Tyr <=> Glycine + L-Tyrosine | cytosol | 3.4.11.2 | 1598_._289_._peg_._400 or 1598_._289_._peg_._196 | -
rxn12646_c: aminopeptidase | H2O + Gly-Gln <=> Glycine + L-Glutamine | cytosol | 3.4.13.18 | 1598_._289_._peg_._400 or 1598_._289_._peg_._196 | -
rxn12844_c: Gly-Cys aminopeptidase | H2O + Gly-Cys <=> Glycine + L-Cysteine | cytosol | 3.4.11.2 | 1598_._289_._peg_._400 or 1598_._289_._peg_._196 | -
rxn12634_c: methionyl aminopeptidase | H2O + gly-glu-L <=> L-Glutamate + Glycine | cytosol | - | 1598_._289_._peg_._400 or 1598_._289_._peg_._196 | -
rxn01210_c: 10-Formyltetrahydrofolate:L-glutamate ligase (ADP-forming) | ATP + L-Glutamate + 10-Formyltetrahydrofolate => ADP + Phosphate + H+ + 10-Formyl-THF-L-glutamate | cytosol | 6.3.2.12, 6.3.2.17 | (1598_._289_._peg_._1175 or 1598_._289_._peg_._35) and (1598_._289_._peg_._1175 or 1598_._289_._peg_._35) | -
rxn12640_c: methionyl aminopeptidase | H2O + ala-L-glu-L <=> L-Glutamate + L-Alanine | cytosol | - | 1598_._289_._peg_._400 or 1598_._289_._peg_._196 | -
rxn02339_c: 4-Hydroxy-L-glutamate:2-oxoglutarate aminotransferase | 2-Oxoglutarate + 4-Hydroxy-L-glutamate <=> L-Glutamate + 4-Hydroxy-2-oxoglutarate | cytosol | 2.6.1.23 | 1598_._289_._peg_._1862 or 1598_._289_._peg_._209 or 1598_._289_._peg_._399 or 1598_._289_._peg_._645 | -
rxn00181_c: ATP:L-glutamate 1-phosphotransferase | ATP + L-Glutamate + H+ <=> ADP + L-Glutamyl 1-phosphate | cytosol | 2.7.2.13 | 1598_._289_._peg_._1522 | -
rxn12644_c: methionyl aminopeptidase | H2O + ala-L-Thr-L <=> L-Alanine + L-Threonine | cytosol | - | 1598_._289_._peg_._400 or 1598_._289_._peg_._196 | -
rxn12639_c: aminopeptidase | H2O + Ala-Gln <=> L-Alanine + L-Glutamine | cytosol | 3.4.13.18 | 1598_._289_._peg_._400 or 1598_._289_._peg_._196 | -
rxn12633_c: aminopeptidase | H2O + ala-L-asp-L <=> L-Alanine + L-Aspartate | cytosol | 3.4.13.18 | 1598_._289_._peg_._400 or 1598_._289_._peg_._196 | -
rxn12642_c: aminopeptidase | H2O + Ala-His <=> L-Alanine + L-Histidine | cytosol | 3.4.13.18 | 1598_._289_._peg_._400 or 1598_._289_._peg_._196 | -
rxn12636_c: methionyl aminopeptidase | H2O + H+ + met-L-ala-L <=> L-Alanine + L-Methionine | cytosol | - | 1598_._289_._peg_._400 or 1598_._289_._peg_._196 | -
rxn12635_c: aminopeptidase | H2O + Gly-Met <=> Glycine + L-Methionine | cytosol | 3.4.13.18 | 1598_._289_._peg_._400 or 1598_._289_._peg_._196 | -
rxn12845_c: Gly-Leu aminopeptidase | H2O + Gly-Leu <=> Glycine + L-Leucine | cytosol | 3.4.11.2 | 1598_._289_._peg_._400 or 1598_._289_._peg_._196 | -
rxn03094_c: Glycodeoxycholate amidohydrolase | H2O + Glycodeoxycholate <=> Glycine + Deoxycholate | cytosol | 3.5.1.24 | 1598_._289_._peg_._1187 or 1598_._289_._peg_._441 | -
rxn12645_c: methionyl aminopeptidase | H2O + gly-asn-L <=> Glycine + L-Asparagine | cytosol | - | 1598_._289_._peg_._400 or 1598_._289_._peg_._196 | -
rxn03095_c: Taurodeoxycholate amidohydrolase | H2O + Taurodeoxycholate <=> Taurine + Deoxycholate | cytosol | 3.5.1.24 | 1598_._289_._peg_._1187 or 1598_._289_._peg_._441 | -
rxn09310_c: thiazole phosphate synthesis | ATP + L-Tyrosine + L-Cysteine + 1-deoxy-D-xylulose5-phosphate => H2O + CO2 + PPi + AMP + L-Alanine + 2 H+ + 4-Methyl-5--2-phosphoethyl-thiazole + 4-Hydroxy-benzylalcohol | cytosol | - | 1598_._289_._peg_._659 | -
rxn03046_c: ATP:guanidinoethyyl-methyl-phosphate phosphotransferase | ATP + Guanidinoethyl methyl phosphate <=> ADP + H+ + N'-Phosphoguanidinoethyl methyl phosphate | cytosol | 2.7.3.7 | 1598_._289_._peg_._743 | -
rxn02898_c: O-Succinylbenzoyl-CoA 1,4-dihydroxy-2-naphthoate-lyase | Succinylbenzoyl-CoA => CoA + 1-4-Dihydroxy-2-naphthoate | cytosol | 4.1.3.36 | 1598_._289_._peg_._1085 | -
rxn00771_c: ATP:D-ribose-5-phosphate 1-phosphotransferase | ATP + H+ + ribose-5-phosphate <=> ADP + Ribose 1,5-bisphosphate | cytosol | 2.7.1.18 | 1598_._289_._peg_._1223 | -
rxn10304_c: isopentadecanoyl-lipoteichoic acid synthesis (n=24), linked, glucose substituted | 24 UDP-glucose + Isopentadecanoyllipoteichoic acid (n=24), linked, unsubstituted <=> 24 UDP + Isopentadecanoyllipoteichoic acid (n=24), linked, glucose substituted | cytosol | 2.4.1.52 | 1598_._289_._peg_._1807 | -
rxn03463_c: rxn03463 | CMP-N-acetylneuraminate + GT1a <=> CMP + H+ + GQ1 | cytosol | 2.4.99.8 | 1598_._289_._peg_._189 | -
rxn00816_c: Lactose galactohydrolase | H2O + LACT <=> D-Glucose + Galactose | cytosol | 3.2.1.108, 3.2.1.23 | 1598_._289_._peg_._1122 or 1598_._289_._peg_._1681 or 1598_._289_._peg_._1121 or 1598_._289_._peg_._1681 | -
rxn08934_c: Maltodextrin glucosidase (maltopentaose) | H2O + Maltopentaose <=> D-Glucose + Maltotetraose | cytosol | - | 1598_._289_._peg_._1810 | -
rxn08935_c: Maltodextrin glucosidase (maltohexaose) | H2O + Maltohexaose <=> D-Glucose + Maltopentaose | cytosol | - | 1598_._289_._peg_._1810 | -
rxn08933_c: Maltodextrin glucosidase (maltotetraose) | H2O + Maltotetraose <=> D-Glucose + Amylotriose | cytosol | - | 1598_._289_._peg_._1810 | -
rxn00223_c: D-glucose aldose-ketose-isomerase | D-Glucose <=> D-Fructose | cytosol | 5.3.1.5 | 1598_._289_._peg_._994 | -
rxn00547_c: ATP:D-fructose 6-phosphotransferase | ATP + D-Fructose <=> ADP + H+ + D-fructose-6-phosphate | cytosol | 2.7.1.1, 2.7.1.4 | 1598_._289_._peg_._1105 | -
rxn00557_c: ITP:D-fructose-6-phosphate 1-phosphotransferase | ITP + D-fructose-6-phosphate <=> H+ + IDP + D-fructose-1,6-bisphosphate | cytosol | 2.7.1.11 | 1598_._289_._peg_._1186 or 1598_._289_._peg_._312 | -
rxn00556_c: UTP:D-fructose-6-phosphate 1-phosphotransferase | UTP + D-fructose-6-phosphate <=> UDP + H+ + D-fructose-1,6-bisphosphate | cytosol | 2.7.1.11 | 1598_._289_._peg_._1186 or 1598_._289_._peg_._312 | -
rxn04043_c: ADP:D-fructose-6-phosphate 1-phosphotransferase | ADP + D-fructose-6-phosphate <=> AMP + 2 H+ + D-fructose-1,6-bisphosphate | cytosol | 2.7.1.146 | 1598_._289_._peg_._1010 or 1598_._289_._peg_._1183 | -